Propanoate metabolism in Alistipes finegoldii (strain DSM 17242 / JCM 16770 / AHN 2437 / CCUG 46020 / CIP 107999)
Subsystem of Path2Models BMID000000142574, a genome-scale metabolic model of Alistipes finegoldii (strain DSM 17242 / JCM 16770 / AHN 2437 / CCUG 46020 / CIP 107999). It holds 5 reactions and 6 genes.
The model assigns no subsystems; reactions are grouped by the KEGG pathway of their KEGG reaction, so a group may be only a fragment of its pathway. Arrows are two-way because the pipeline did not curate directions.

1. (R)-Methylmalonyl-CoA CoA-carbonylmutase (MNXR3604_i), EC 5.4.99.2
   succinyl-CoA(5-) <=> (R)-methylmalonyl-CoA(5-)  (intracellular)
   Genes: Alfi_2389 or Alfi_2390
   KEGG R00833

2. Methylmalonyl-CoA epimerase (MNXR3601_i), EC 5.1.99.1
   (R)-methylmalonyl-CoA(5-) <=> (S)-methylmalonyl-CoA(5-)  (intracellular)
   Genes: Alfi_2933
   KEGG R02765

3. glycerone-phosphate phosphate-lyase (methylglyoxal-forming) (MNXR3520_i), EC 4.2.3.3
   methylglyoxal + phosphate <=> glycerone phosphate  (intracellular)
   Genes: Alfi_2812
   KEGG R01016

4. propanoyl-CoA:formate C-propanoyltransferase (MNXR3938_i), EC 2.3.1.54
   formate + propionyl-CoA(4-) <=> CoA + 2-oxobutanoate  (intracellular)
   Genes: Alfi_1193
   KEGG R06987

5. ATP:propanoate phosphotransferase (MNXR4375_i), EC 2.7.2.1, 2.7.2.15
   ATP + propionate <=> propanoyl phosphate + ADP  (intracellular)
   Genes: Alfi_0121
   KEGG R01353